SRR9205777.asm1 (Gibbons-Lab/2021_microbiome_course_data): Lipid Metabolism
Organism: an organism or community that the file does not name
6 reactions and 4 genes.
The model file names no subsystems; reactions are grouped by the subsystem or pathway that their identifiers have in BiGG, VMH, KEGG or MetaCyc, so a group may be only a fragment of its pathway.

1. 3-Methyl-2-oxopentanoate:lipoamide oxidoreductase(decarboxylating and acceptor-2-methylpropanoylating), EC 1.2.4.4
   (S)-3-Methyl-2-oxopentanoate + H+ + Lipoamide → S-(2-Methylbutanoyl)-dihydrolipoamide + CO2  (cytosol)
   Genes: k141_27_70

2. S-2-methylbutanoyl-CoA enzyme N6-dihydrolipoyllysine
   S-(2-Methylbutanoyl)-dihydrolipoamide + CoA ⇌ 2-Methylbutanoyl-CoA + Dihydrolipoamide  (cytosol)
   Genes: k141_27_69

3. 2-methylpropanoyl-CoA enzyme N6-dihydrolipoyllysine
   Dihydrolipoamide + Isobutyryl-CoA ⇌ S-(2-Methylpropanoyl)-dihydrolipoamide + CoA + H+  (cytosol)
   Genes: k141_27_69

4. Alkaline phosphatase
   Dihydroxyacetone phosphate + H2O → Dihydroxyacetone + Phosphate  (cytosol)
   Genes: k141_31_101

5. BKDA2
   3-Methyl-2-oxobutanoate + Lipoamide → S-(2-Methylpropanoyl)-dihydrolipoamide + CO2  (cytosol)
   Genes: k141_27_70

6. NAD diphosphatase, peroxisomal
   H2O + NAD+ ⇌ AMP + NMN + 2 H+  (cytosol)
   Genes: k141_16_156

Genes: k141_27_70, k141_31_101, k141_27_69, k141_16_156